Pentose and glucuronate interconversions in Streptococcus pneumoniae 2072047
Subsystem of AGORA2 Streptococcus pneumoniae 2072047, a genome-scale metabolic model of Streptococcus pneumoniae 2072047, version 2.01. It holds 5 reactions and 3 genes.

- L-arabinitol + NADP+ ⇌ L-arabinose + H+ + NADPH in the cytosol. L-arabinitol:NADP oxidoreductase (EC 1.1.1.21), encoded by AMCSP08_RS10995.
- L-arabinose ⇌ L-Ribulose in the cytosol. L-arabinose isomerase (EC 5.3.1.4), no gene assigned.
- 2-Dehydro-3-deoxy-D-gluconate + ATP → 2-Dehydro-3-deoxy-D-gluconate 6-phosphate + ADP + H+ in the cytosol. 2-dehydro-3-deoxygluconokinase (EC 2.7.1.178, 2.7.1.45), encoded by AMCSP08_RS06015.
- L-Ribulose 5-phosphate ⇌ D-xylulose 5-phosphate(2-) in the cytosol. L-ribulose-phosphate 4-epimerase (EC 5.1.3.4), encoded by AMCSP08_RS13230.
- aldehydo-D-xylose ⇌ D-xylulose in the cytosol. xylose isomerase (EC 5.3.1.5), no gene assigned.

Genes: AMCSP08_RS10995, AMCSP08_RS06015, AMCSP08_RS13230